Arginine and proline metabolism in [Eubacterium] sp. CAG:841 (metagenomic species pangenome msp_1003)
Subsystem of Gut microbiome atlas model msp_1003, a genome-scale metabolic model of [Eubacterium] sp. CAG:841 (metagenomic species pangenome msp_1003). It holds 16 reactions.
The model file names no subsystems; reactions are grouped by the subsystem or pathway that their identifiers have in BiGG, VMH, KEGG or MetaCyc, so a group may be only a fragment of its pathway.

1. L-Arginine carboxy-lyase (rxn00405), EC 4.1.1.19
   L-Arginine + H+ => CO2 + Agmatine  (cytosol)

2. L-Proline:NAD+ 5-oxidoreductase (rxn00929), EC 1.5.1.2
   NAD + L-Proline <=> NADH + H+ + 1-Pyrroline-5-carboxylate  (cytosol)

3. L-Proline:NADP+ 5-oxidoreductase (rxn00931), EC 1.5.1.2
   NADP + L-Proline <=> NADPH + H+ + 1-Pyrroline-5-carboxylate  (cytosol)

4. N2-Acetyl-L-ornithine:2-oxoglutarate aminotransferase (rxn01637), EC 2.6.1.11
   2-Oxoglutarate + N-Acetylornithine <=> L-Glutamate + 2-Acetamido-5-oxopentanoate  (cytosol)

5. ATP:L-glutamate 5-phosphotransferase (rxn00179), EC 2.7.2.11
   ATP + L-Glutamate + H+ <=> ADP + L-Glutamyl 5-phosphate  (cytosol)

6. L-Glutamate-5-semialdehyde:NADP+ 5-oxidoreductase (phosphorylationg) (rxn02373), EC 1.2.1.41
   NADP + Phosphate + L-Glutamate5-semialdehyde <=> NADPH + L-Glutamyl 5-phosphate  (cytosol)

7. N2-Acetyl-L-ornithine:L-glutamate N-acetyltransferase (rxn01636), EC 2.3.1.35
   L-Glutamate + N-Acetylornithine <=> Ornithine + N-Acetyl-L-glutamate  (cytosol)

8. L-Ornithine carboxy-lyase (rxn00470), EC 4.1.1.17
   Ornithine + H+ => CO2 + Putrescine  (cytosol)

9. Acetyl-CoA:alkane-alpha,omega-diamine N-acetyltransferase (rxn00855), EC 2.3.1.57
   Acetyl-CoA + Putrescine => CoA + H+ + N-Acetylputrescine  (cytosol)

10. Carbamoyl-phosphate:L-ornithine carbamoyltransferase (rxn01019), EC 2.1.3.3
   Ornithine + Carbamoylphosphate => Phosphate + 2 H+ + Citrulline  (cytosol)

11. L-Arginine,NADPH:oxygen oxidoreductase (nitric-oxide-forming) (rxn14058), EC 1.14.13.39
   3 NADPH + 4 O2 + 2 L-Arginine + 3 H+ <=> 4 H2O + 3 NADP + 2 Citrulline + 2 NO  (cytosol)

12. ATP:N-acetyl-L-glutamate 5-phosphotransferase (rxn01917), EC 2.7.2.8
   ATP + H+ + N-Acetyl-L-glutamate <=> ADP + n-acetylglutamyl-phosphate  (cytosol)

13. N-Acetyl-L-glutamate-5-semialdehyde:NADP+ 5-oxidoreductase (rxn02465), EC 1.2.1.38
   NADP + Phosphate + 2-Acetamido-5-oxopentanoate <=> NADPH + n-acetylglutamyl-phosphate  (cytosol)

14. 4-Guanidinobutanamide amidohydrolase (rxn02275), EC 3.5.1.4
   H2O + 4-Guanidinobutanamide => NH3 + 4-Guanidinobutanoate  (cytosol)

15. trans-4-Hydroxy-L-proline:NAD+ 5-oxidoreductase (rxn02356), EC 1.5.1.2, 1.5.1.12
   NAD + trans-4-Hydroxy-L-proline <=> NADH + H+ + 3-Hydroxy-L-1-pyrroline-5-carboxylate  (cytosol)

16. trans-4-Hydroxy-L-proline:NADP+ 5-oxidoreductase (rxn02358), EC 1.5.1.2, 1.5.1.12
   NADP + trans-4-Hydroxy-L-proline <=> NADPH + H+ + 3-Hydroxy-L-1-pyrroline-5-carboxylate  (cytosol)